One subsystem of Lactobacillus helveticus CIRM-BIA 103 (Tjmoutinho/Lactobacillus), a genome-scale metabolic model of Lactobacillus helveticus: 6 reactions and 10 genes.
The model file names no subsystems; reactions are grouped by the subsystem or pathway that their identifiers have in BiGG, VMH, KEGG or MetaCyc, so a group may be only a fragment of its pathway.

reaction | equation | compartment | EC | gene rule | PMID
(S)-2-Methyl-3-oxopropanoyl-CoA:pyruvate carboxyltransferase | Pyruvate + D-methylmalonyl-CoA <=> Oxaloacetate + Propionyl-CoA | cytosol | 2.1.3.1 | 1226332_._3_._peg_._1939 | -
Malonyl-CoA:pyruvate carboxytransferase | Pyruvate + Malonyl-CoA <=> Acetyl-CoA + Oxaloacetate | cytosol | 2.1.3.1 | 1226332_._3_._peg_._1939 | -
propanoyl-CoA:phosphate propanoyltransferase | Phosphate + Propionyl-CoA <=> CoA + Propionyl phosphate | cytosol | 2.3.1.-, 2.3.1.222, 2.3.1.8 | 1226332_._3_._peg_._398 | -
ATP:propanoate phosphotransferase | ATP + Propionate <=> ADP + Propionyl phosphate | cytosol | 2.7.2.1, 2.7.2.15 | 1226332_._3_._peg_._1141 or 1226332_._3_._peg_._1225 or 1226332_._3_._peg_._1267 or 1226332_._3_._peg_._1386 | -
3-oxopropanoate:NADP+ oxidoreductase (CoA-malonylating) | NADP + CoA + 3-Oxopropanoate <=> NADPH + H+ + Malonyl-CoA | cytosol | 1.2.1.-, 1.2.1.18, 1.2.1.75 | 1226332_._3_._peg_._1444 | -
2-Hydroxybutyrate:NAD+ oxidoreductase | NAD + 2-Hydroxybutyrate <=> NADH + H+ + 2-Oxobutyrate | cytosol | 1.1.1.27 | 1226332_._3_._peg_._1493 or 1226332_._3_._peg_._215 or 1226332_._3_._peg_._356 | -

Genes: 1226332_._3_._peg_._1939, 1226332_._3_._peg_._1444, 1226332_._3_._peg_._398, 1226332_._3_._peg_._1141, 1226332_._3_._peg_._1225, 1226332_._3_._peg_._1267, 1226332_._3_._peg_._1386, 1226332_._3_._peg_._1493, 1226332_._3_._peg_._215, 1226332_._3_._peg_._356

Subsystem: Propanoate metabolism